CDP-diacylglycerol biosynthesis I in an organism or community that the file does not name
Subsystem of Mergem of draft translated to metanetx (mergem v1.1.0) (natJimenez/eukaryo_methods), a genome-scale metabolic model of an organism or community that the file does not name. It holds 3 reactions and 26 genes.
The model file names no subsystems; reactions are grouped by the subsystem or pathway that their identifiers have in BiGG, VMH, KEGG or MetaCyc, so a group may be only a fragment of its pathway.

- sn-glycerol 3-phosphate + an acyl-CoA -> a 1-acyl-sn-glycerol 3-phosphate + coenzyme A in the cytosol. acyl-CoA:sn-glycerol-3-phosphate 1-O-acyltransferase, encoded by gp_EGW__ZERO____FOUR____NINE____SEVEN____FOUR______FOUR____SIX______ONE__ or gp_EGW__ZERO____THREE____THREE____EIGHT____SIX______FOUR____SIX______ONE__ or gp_EGW__ONE____ONE____TWO____FOUR____SEVEN______FOUR____SIX______ONE__ or gp_EGV__NINE____FIVE____ZERO____THREE____ZERO______FOUR____SIX______ONE__.
- an acyl-CoA + a 1-acyl-sn-glycerol 3-phosphate -> a 1,2-diacyl-sn-glycerol 3-phosphate + coenzyme A in the cytosol. acyl-CoA:1-acyl-sn-glycerol-3-phosphate 2-O-acyltransferase, encoded by gp_EGW__ZERO____SEVEN____THREE____SEVEN____THREE______FOUR____SIX______ONE__ or gp_EGV__NINE____TWO____ZERO____ONE____SIX______FOUR____SIX______ONE__ or gp_EGW__ONE____ONE____TWO____FOUR____SEVEN______FOUR____SIX______ONE__ or gp_EGW__ZERO____FIVE____SEVEN____FOUR____SEVEN______FOUR____SIX______ONE__ or gp_EGV__NINE____EIGHT____FIVE____FIVE____SIX______FOUR____SIX______ONE__ or gp_EGW__ZERO____ZERO____FIVE____FIVE____SIX______FOUR____SIX______ONE__ or gp_EGV__NINE____EIGHT____SIX____NINE____NINE______FOUR____SIX______ONE__ or gp_EGV__NINE____EIGHT____THREE____ONE____NINE______FOUR____SIX______ONE__ or gp_EGV__NINE____FIVE____TWO____FIVE____ONE______FOUR____SIX______ONE__ or gp_EGW__ZERO____SEVEN____THREE____SEVEN____TWO______FOUR____SIX______ONE__ or gp_EGW__ONE____ONE____THREE____SEVEN____THREE______FOUR____SIX______ONE__ or gp_EGV__NINE____NINE____TWO____TWO____EIGHT______FOUR____SIX______ONE__ or gp_EGV__NINE____THREE____ONE____SIX____FIVE______FOUR____SIX______ONE__ or gp_EGV__NINE____EIGHT____ZERO____SIX____ONE______FOUR____SIX______ONE__ or gp_EGW__ZERO____FOUR____ZERO____EIGHT____EIGHT______FOUR____SIX______ONE__ or gp_EGV__NINE____FIVE____ZERO____THREE____ZERO______FOUR____SIX______ONE__ or gp_EGV__NINE____FOUR____TWO____FOUR____EIGHT______FOUR____SIX______ONE__ or gp_EGW__ONE____FOUR____SEVEN____SEVEN____TWO______FOUR____SIX______ONE__ or gp_EGW__ZERO____FOUR____SEVEN____THREE____FIVE______FOUR____SIX______ONE__ or gp_EGW__ZERO____EIGHT____THREE____FIVE____ONE______FOUR____SIX______ONE__ or gp_EGW__ONE____TWO____NINE____ZERO____FOUR______FOUR____SIX______ONE__.
- CTP + a 1,2-diacyl-sn-glycerol 3-phosphate + H+ -> a CDP-diacylglycerol + diphosphate in the cytosol. CTP:phosphatidate cytidyltransferase, encoded by gp_EGW__ZERO____TWO____FOUR____SEVEN____TWO______FOUR____SIX______ONE__ or gp_EGV__NINE____FIVE____ONE____ONE____FIVE______FOUR____SIX______ONE__ or gp_EGV__NINE____TWO____FOUR____ZERO____TWO______FOUR____SIX______ONE__.